One subsystem of RBA model of The Consensus Genome-Scale Metabolic Model of Yeast (SchubertP/DeleteriousGenes), a genome-scale metabolic model of Saccharomyces cerevisiae S288C: 83 reactions and 35 genes.

reaction | equation | compartment | EC | gene rule | PMID
Uridine 3'-monophosphate phosphohydrolase | H2O + 3'-UMP => phosphate + uridine | cytoplasm | 3.1.3.6 | - | -
pyrimidine-nucleoside phosphorylase (uracil) | phosphate + uridine => alpha-D-ribose 1-phosphate(2-) + uracil | cytoplasm | 2.4.2.2, 2.4.2.3 | - | -
uracil phosphoribosyltransferase | PRPP + uracil => diphosphate + UMP + fwd efficiency UPPRT_enzyme | cytoplasm | 2.4.2.9 | FUR1 [YHR128W] | -
UMP kinase | ATP + UMP => ADP + UDP + fwd efficiency UMPK_enzyme | cytoplasm | 2.7.4.14 | URA6 [YKL024C] | -
yUMP synthetase (iso1) | ribose-5-phosphate + uracil + rev efficiency r_1095_iso1_enzyme <=> H2O + pseudouridine 5'-phosphate + fwd efficiency r_1095_iso1_enzyme | cytoplasm | 5.4.99.-, 5.4.99.25, 5.4.99.44, 5.4.99.45 | DEG1 [YFL001W] | -
yUMP synthetase (iso2) | ribose-5-phosphate + uracil + rev efficiency r_1095_iso2_enzyme <=> H2O + pseudouridine 5'-phosphate + fwd efficiency r_1095_iso2_enzyme | cytoplasm | 5.4.99.-, 5.4.99.25, 5.4.99.44, 5.4.99.45 | PUS2 [YGL063W] | -
yUMP synthetase (iso3) | ribose-5-phosphate + uracil + rev efficiency r_1095_iso3_enzyme <=> H2O + pseudouridine 5'-phosphate + fwd efficiency r_1095_iso3_enzyme | cytoplasm | 5.4.99.-, 5.4.99.25, 5.4.99.44, 5.4.99.45 | PUS4 [YNL292W] | -
yUMP synthetase (iso4) | ribose-5-phosphate + uracil + rev efficiency r_1095_iso4_enzyme <=> H2O + pseudouridine 5'-phosphate + fwd efficiency r_1095_iso4_enzyme | cytoplasm | 5.4.99.-, 5.4.99.25, 5.4.99.44, 5.4.99.45 | PUS1 [YPL212C] | -
uridine hydrolase | H2O + uridine => D-ribose + uracil + fwd efficiency URIH_enzyme | cytoplasm | 3.2.2.3 | URH1 [YDR400W] | 23670538
uridine kinase (ATP:uridine) (iso1) | ATP + uridine => ADP + H+ + UMP + fwd efficiency URIK1_iso1_enzyme | cytoplasm | 2.7.1.48 | DAS2 [YDR020C] | -
uridine kinase (ATP:uridine) (iso2) | ATP + uridine => ADP + H+ + UMP + fwd efficiency URIK1_iso2_enzyme | cytoplasm | 2.7.1.48 | URK1 [YNR012W] | -
uridine kinase (GTP:uridine) (iso1) | GTP + uridine => GDP + H+ + UMP + fwd efficiency URIK2_iso1_enzyme | cytoplasm | 2.7.1.48 | DAS2 [YDR020C] | -
uridine kinase (GTP:uridine) (iso2) | GTP + uridine => GDP + H+ + UMP + fwd efficiency URIK2_iso2_enzyme | cytoplasm | 2.7.1.48 | URK1 [YNR012W] | -
CMP nucleosidase | CMP + H2O => cytosine + ribose-5-phosphate | cytoplasm | 3.2.2.10 | - | -
cytosine deaminase | cytosine + H+ + H2O => ammonium + uracil + fwd efficiency CSND_enzyme | cytoplasm | 3.5.4.1 | FCY1 [YPR062W] | -
cytidylate kinase (CMP) | ATP + CMP => ADP + CDP + fwd efficiency CYTK1_enzyme | cytoplasm | 2.7.4.14, 2.7.4.25 | URA6 [YKL024C] | -
nucleoside diphosphatase | CDP + H2O => CMP + H+ + phosphate + fwd efficiency CDPPH_enzyme | cytoplasm | 3.6.1.5 | YND1 [YER005W] | -
nucleoside diphosphate kinase | ATP + CDP => ADP + CTP + fwd efficiency NDPK3_enzyme | cytoplasm | 2.7.4.6 | YNK1 [YKL067W] | -
nucleoside triphosphatase | CTP + H2O => CDP + H+ + phosphate + fwd efficiency NTP5_enzyme | cytoplasm | 3.6.1.5 | YND1 [YER005W] | -
ribonucleotide reductase (iso1) | CDP + TRX1 => dCDP + H2O + TRX1 disulphide + fwd efficiency RNDR3_iso1_enzyme | cytoplasm | 1.17.4.1 | RNR1 [YER070W] and RNR4 [YGR180C] and RNR2 [YJL026W] | -
cytidylate kinase (dCMP) | ATP + dCMP + rev efficiency CYTK2_enzyme <=> ADP + dCDP + fwd efficiency CYTK2_enzyme | cytoplasm | 2.7.4.13, 2.7.4.14, 2.7.4.25 | URA6 [YKL024C] | -
nucleoside diphosphate kinase | ATP + dCDP => ADP + dCTP + fwd efficiency NDPK7_enzyme | cytoplasm | 2.7.4.6 | YNK1 [YKL067W] | -
dCTP deaminase | dCTP + H+ + H2O => ammonium + dUTP + fwd efficiency DCTPD_enzyme | cytoplasm | 3.5.4.12 | DCD1 [YHR144C] | -
nucleoside diphosphate kinase | ATP + dUDP + rev efficiency NDPK6_enzyme <=> ADP + dUTP + fwd efficiency NDPK6_enzyme | cytoplasm | 2.7.4.6 | YNK1 [YKL067W] | -
dUTP diphosphatase (iso1) | dUTP + H2O => diphosphate + dUMP + H+ + fwd efficiency DUTPDP_iso1_enzyme | cytoplasm | 3.6.1.23 | DUT1 [YBR252W] | -
dCMP deaminase | dCMP + H+ + H2O + rev efficiency DCMPDA_enzyme <=> ammonium + dUMP + fwd efficiency DCMPDA_enzyme | cytoplasm | 3.5.4.12 | DCD1 [YHR144C] | -
5'-nucleotidase (dUMP) | dUMP + H2O => 2'-deoxyuridine + phosphate | cytoplasm | 3.1.3.5, 3.1.3.89 | - | -
deoxyuridine kinase (ATP:deoxyuridine) | 2'-deoxyuridine + ATP => ADP + dUMP + H+ | cytoplasm | 2.7.1.145, 2.7.1.21 | - | -
thymidylate synthase | 5,10-methylenetetrahydrofolate + dUMP => dihydrofolic acid + dTMP + fwd efficiency TMDS_enzyme | cytoplasm | 2.1.1.45 | CDC21 [YOR074C] | -
dTMP kinase | ATP + dTMP => ADP + dTDP + fwd efficiency DTMPK_enzyme | cytoplasm | 2.7.4.9 | CDC8 [YJR057W] | -
nucleoside diphosphate kinase | ATP + dTDP => ADP + dTTP + fwd efficiency NDPK4_enzyme | cytoplasm | 2.7.4.6 | YNK1 [YKL067W] | -
5'-nucleotidase (dTMP) (iso1) | dTMP + H2O => phosphate + thymidine + fwd efficiency NTD5_iso1_enzyme | cytoplasm | - | YBR242W | -
thymidine kinase (ATP:thymidine) | ATP + thymidine => ADP + dTMP + H+ | cytoplasm | 2.7.1.145, 2.7.1.21 | - | -
5'-nucleotidase (dTMP) (iso2) | dTMP + H2O => phosphate + thymidine + fwd efficiency NTD5_iso2_enzyme | cytoplasm | - | YGK1 [YGL101W] | -
uridylate kinase (dUMP) | ATP + dUMP => ADP + dUDP + fwd efficiency URIDK2r_enzyme | cytoplasm | 2.7.4.14 | URA6 [YKL024C] | -
dUTP diphosphatase (iso2) | dUTP + H2O => diphosphate + dUMP + H+ + fwd efficiency DUTPDP_iso2_enzyme | cytoplasm | 3.6.1.23 | HAM1 [YJR069C] | -
ribonucleotide reductase (iso2) | CDP + TRX1 => dCDP + H2O + TRX1 disulphide + fwd efficiency RNDR3_iso2_enzyme | cytoplasm | 1.17.4.1 | RNR1 [YER070W] and RNR3 [YIL066C] and RNR2 [YJL026W] | -
ribonucleotide reductase (iso3) | CDP + TRX1 => dCDP + H2O + TRX1 disulphide + fwd efficiency RNDR3_iso3_enzyme | cytoplasm | 1.17.4.1 | RNR4 [YGR180C] and RNR3 [YIL066C] and RNR2 [YJL026W] | -
ribonucleoside-triphosphate reductase (CTP) | CTP + TRX1 => dCTP + H2O + TRX1 disulphide | cytoplasm | 1.17.4.2 | - | - Closed in the default model.
dihydoorotic acid dehydrogenase | (S)-dihydroorotate + fumarate => orotate + succinate + fwd efficiency DHORDfum_enzyme | cytoplasm | 1.3.98.1 | URA1 [YKL216W] | 1409592
orotate phosphoribosyltransferase (iso1) | diphosphate + orotidine 5'-(dihydrogen phosphate) + rev efficiency ORPT_iso1_enzyme <=> orotate + PRPP + fwd efficiency ORPT_iso1_enzyme | cytoplasm | 2.4.2.10 | URA5 [YML106W] | -
orotate phosphoribosyltransferase (iso2) | diphosphate + orotidine 5'-(dihydrogen phosphate) + rev efficiency ORPT_iso2_enzyme <=> orotate + PRPP + fwd efficiency ORPT_iso2_enzyme | cytoplasm | 2.4.2.10 | URA10 [YMR271C] | -
dihydroorotase | (S)-dihydroorotate + H2O + rev efficiency DHORTS_enzyme <=> H+ + N-carbamoyl-L-aspartate + fwd efficiency DHORTS_enzyme | cytoplasm | 3.5.2.3 | URA4 [YLR420W] | 2897615
nucleoside diphosphatase | H2O + UDP => H+ + phosphate + UMP + fwd efficiency NDP7_enzyme | cytoplasm | 3.6.1.5 | YND1 [YER005W] | 10409709
nucleoside diphosphatase | H2O [Golgi] + UDP [Golgi] => H+ [Golgi] + phosphate [Golgi] + UMP [Golgi] + fwd efficiency NDP7g_enzyme [cytoplasm] | several | 3.6.1.42 | GDA1 [YEL042W] | -
nucleoside diphosphate kinase | ATP [mitochondrion] + dIDP [mitochondrion] + rev efficiency NDPK10m_enzyme [cytoplasm] <=> ADP [mitochondrion] + dITP [mitochondrion] + fwd efficiency NDPK10m_enzyme [cytoplasm] | several | 2.7.4.6 | YNK1 [YKL067W] | -
nucleoside diphosphate kinase | ATP [mitochondrion] + GDP [mitochondrion] => ADP [mitochondrion] + GTP [mitochondrion] + fwd efficiency NDPK1m_enzyme [cytoplasm] | several | 2.7.4.6 | YNK1 [YKL067W] | -
nucleoside-diphosphate kinase (ATP:UDP) | ATP + UDP => ADP + UTP + fwd efficiency NDPK2_enzyme | cytoplasm | 2.7.4.6 | YNK1 [YKL067W] | -
nucleoside triphosphatase | H2O + UTP => H+ + phosphate + UDP + fwd efficiency NTP7_enzyme | cytoplasm | 3.6.1.5 | YND1 [YER005W] | 10409709
ribonucleoside-triphosphate reductase (UTP) | TRX1 + UTP => dUTP + H2O + TRX1 disulphide | cytoplasm | 1.17.4.2 | - | - Closed in the default model.
CTP synthase (NH3) (iso1) | ammonium + ATP + UTP => ADP + CTP + 2 H+ + phosphate + fwd efficiency CTPS1_iso1_enzyme | cytoplasm | 6.3.4.2 | URA7 [YBL039C] | -
CTP synthase (NH3) (iso2) | ammonium + ATP + UTP => ADP + CTP + 2 H+ + phosphate + fwd efficiency CTPS1_iso2_enzyme | cytoplasm | 6.3.4.2 | URA8 [YJR103W] | -
CTP synthase (glutamine) (iso1) | ATP + H2O + L-glutamine + UTP => ADP + CTP + 2 H+ + L-glutamate + phosphate + fwd efficiency CTPS2_iso1_enzyme | cytoplasm | 6.3.4.2 | URA7 [YBL039C] | -
CTP synthase (glutamine) (iso2) | ATP + H2O + L-glutamine + UTP => ADP + CTP + 2 H+ + L-glutamate + phosphate + fwd efficiency CTPS2_iso2_enzyme | cytoplasm | 6.3.4.2 | URA8 [YJR103W] | -
nucleoside diphosphate kinase | ATP [mitochondrion] + CDP [mitochondrion] => ADP [mitochondrion] + CTP [mitochondrion] + fwd efficiency NDPK3m_enzyme [cytoplasm] | several | 2.7.4.6 | YNK1 [YKL067W] | -
nucleoside diphosphate kinase | ATP [mitochondrion] + dTDP [mitochondrion] => ADP [mitochondrion] + dTTP [mitochondrion] + fwd efficiency NDPK4m_enzyme [cytoplasm] | several | 2.7.4.6 | YNK1 [YKL067W] | -
nucleoside diphosphate kinase | ATP [mitochondrion] + dGDP [mitochondrion] => ADP [mitochondrion] + dGTP [mitochondrion] + fwd efficiency NDPK5m_enzyme [cytoplasm] | several | 2.7.4.6 | YNK1 [YKL067W] | -
nucleoside diphosphate kinase | ATP [mitochondrion] + dUDP [mitochondrion] + rev efficiency NDPK6m_enzyme [cytoplasm] <=> ADP [mitochondrion] + dUTP [mitochondrion] + fwd efficiency NDPK6m_enzyme [cytoplasm] | several | 2.7.4.6 | YNK1 [YKL067W] | -
nucleoside diphosphate kinase | ATP [mitochondrion] + dCDP [mitochondrion] => ADP [mitochondrion] + dCTP [mitochondrion] + fwd efficiency NDPK7m_enzyme [cytoplasm] | several | 2.7.4.6 | YNK1 [YKL067W] | -
nucleoside diphosphate kinase | ATP [mitochondrion] + dADP [mitochondrion] => ADP [mitochondrion] + dATP [mitochondrion] + fwd efficiency NDPK8m_enzyme [cytoplasm] | several | 2.7.4.6 | YNK1 [YKL067W] | -
nucleoside diphosphate kinase | ATP [mitochondrion] + IDP [mitochondrion] => ADP [mitochondrion] + ITP [mitochondrion] + fwd efficiency NDPK9m_enzyme [cytoplasm] | several | 2.7.4.6 | YNK1 [YKL067W] | -
orotidine-5'-phosphate decarboxylase | H+ + orotidine 5'-(dihydrogen phosphate) => CO2 + UMP + fwd efficiency OMPDC_enzyme | cytoplasm | 4.1.1.23 | URA3 [YEL021W] | -
UMP kinase | ATP [nucleus] + UMP [nucleus] => ADP [nucleus] + UDP [nucleus] + fwd efficiency UMPKn_enzyme [cytoplasm] | several | 2.7.4.14 | URA6 [YKL024C] | -
uridylate kinase (dUMP) | ATP [nucleus] + dUMP [nucleus] => ADP [nucleus] + dUDP [nucleus] + fwd efficiency URIDK2rn_enzyme [cytoplasm] | several | 2.7.4.14 | URA6 [YKL024C] | -
alkaline phosphatase | H2O + uridine 2'-phosphate => phosphate + uridine | cytoplasm | 3.1.3.- | - | -
alkaline phosphatase | H2O + cytidine 2'-phosphate => cytidine + phosphate | cytoplasm | 3.1.3.- | - | -
cytidine deaminase | cytidine + H+ + H2O => ammonium + uridine + fwd efficiency CYTD_enzyme | cytoplasm | 3.5.4.5 | CDD1 [YLR245C] | -
cytidine kinase (GTP) | cytidine + GTP => CMP + GDP + H+ + fwd efficiency CYTDK2_enzyme | cytoplasm | 2.7.1.48 | URK1 [YNR012W] | -
cytidine nucleosidase | cytidine + H2O => cytosine + D-ribose + fwd efficiency r_4756_enzyme | cytoplasm | 3.2.2.3 | URH1 [YDR400W] | -
cytidine kinase (ATP) (iso1) | ATP + cytidine => ADP + CMP + H+ + fwd efficiency r_4747_iso1_enzyme | cytoplasm | 2.7.1.48 | DAS2 [YDR020C] | -
cytidine kinase (ATP) (iso2) | ATP + cytidine => ADP + CMP + H+ + fwd efficiency r_4747_iso2_enzyme | cytoplasm | 2.7.1.48 | URK1 [YNR012W] | -
deoxynucleotide 3'-phosphatase | H2O + thymidine 3'-monophosphate => phosphate + thymidine | cytoplasm | 3.1.3.34 | - | -
nucleotide-specific phosphatase (thymidine 5'-monophosphate) | H2O + thymidine 5'-monophosphate => phosphate + thymidine | cytoplasm | - | - | -
5-methylcytosine deaminase | H+ + H2O + 5-methylcytosine => ammonium + thymine + fwd efficiency r_4764_enzyme | cytoplasm | 3.5.4.1 | FCY1 [YPR062W] | -
carbamoyl-phosphate synthase (glutamine-hydrolysing) (iso1) | 2 ATP + bicarbonate + H2O + L-glutamine => 2 ADP + carbamoyl phosphate + 2 H+ + L-glutamate + phosphate + fwd efficiency CBPS_iso1_enzyme | cytoplasm | 2.1.3.2, 6.3.5.5 | URA2 [YJL130C] | -
aspartate carbamoyltransferase | carbamoyl phosphate + L-aspartate => H+ + N-carbamoyl-L-aspartate + phosphate + fwd efficiency ASPCT_enzyme | cytoplasm | 2.1.3.2, 6.3.5.5 | URA2 [YJL130C] | -
carbamoyl-phosphate synthase (glutamine-hydrolysing) (iso2) | 2 ATP + bicarbonate + H2O + L-glutamine => 2 ADP + carbamoyl phosphate + 2 H+ + L-glutamate + phosphate + fwd efficiency CBPS_iso2_enzyme | cytoplasm | 2.1.3.2, 6.3.5.5 | CPA2 [YJR109C] and CPA1 [YOR303W] | -
5'-nucleotidase (dCMP) (iso1) | dCMP + H2O => deoxycytidine + phosphate + fwd efficiency NTD3_iso1_enzyme | cytoplasm | - | YBR242W | -
deoxycytidine deaminase | deoxycytidine + H+ + H2O => 2'-deoxyuridine + ammonium + fwd efficiency DCYTD_enzyme | cytoplasm | 3.5.4.5 | CDD1 [YLR245C] | -
5'-nucleotidase (dCMP) (iso2) | dCMP + H2O => deoxycytidine + phosphate + fwd efficiency NTD3_iso2_enzyme | cytoplasm | - | YGK1 [YGL101W] | -
ribonucleotide reductase (iso1) | CDP [nucleus] + TRX1 [nucleus] => dCDP [nucleus] + H2O [nucleus] + TRX1 disulphide [nucleus] + fwd efficiency RNDR3n_iso1_enzyme [cytoplasm] | several | 1.17.4.1 | RNR1 [YER070W] and RNR4 [YGR180C] and RNR2 [YJL026W] | -
ribonucleotide reductase (iso2) | CDP [nucleus] + TRX1 [nucleus] => dCDP [nucleus] + H2O [nucleus] + TRX1 disulphide [nucleus] + fwd efficiency RNDR3n_iso2_enzyme [cytoplasm] | several | 1.17.4.1 | RNR1 [YER070W] and RNR3 [YIL066C] and RNR2 [YJL026W] | -
ribonucleotide reductase (iso3) | CDP [nucleus] + TRX1 [nucleus] => dCDP [nucleus] + H2O [nucleus] + TRX1 disulphide [nucleus] + fwd efficiency RNDR3n_iso3_enzyme [cytoplasm] | several | 1.17.4.1 | RNR4 [YGR180C] and RNR3 [YIL066C] and RNR2 [YJL026W] | -

Subsystem: Pyrimidine metabolism